Cardiolipin Biosynthesis CL(a-15:0/22:0/25:0/a-25:0) (SMP0339730)

Organism: Mus musculus
Category: Metabolite Pathway / Metabolic

Description
Cardiolipin (CL) is an important component of the inner mitochondrial membrane where it constitutes about 20% of the total lipid composition. It is essential for the optimal function of numerous enzymes that are involved in mitochondrial energy metabolism (Wikipedia). Cardiolipin biosynthesis occurs mainly in the mitochondria, but there also exists an alternative synthesis route for CDP-diacylglycerol that takes place in the endoplasmic reticulum. This second route may supplement this pathway. All membrane-localized enzymes are coloured dark green in the image. First, dihydroxyacetone phosphate (or glycerone phosphate) from glycolysis is used by the cytosolic enzyme glycerol-3-phosphate dehydrogenase [NAD(+)] to synthesize sn-glycerol 3-phosphate. Second, the mitochondrial outer membrane enzyme glycerol-3-phosphate acyltransferase esterifies an acyl-group to the sn-1 position of sn-glycerol 3-phosphate to form 1-acyl-sn-glycerol 3-phosphate (lysophosphatidic acid or LPA). Third, the enzyme 1-acyl-sn-glycerol-3-phosphate acyltransferase converts LPA into phosphatidic acid (PA or 1,2-diacyl-sn-glycerol 3-phosphate) by esterifying an acyl-group to the sn-2 position of the glycerol backbone. PA is then transferred to the inner mitochondrial membrane to continue cardiolipin synthesis. Fourth, magnesium-dependent phosphatidate cytidylyltransferase catalyzes the conversion of PA into CDP-diacylglycerol. Fifth, CDP-diacylglycerol--glycerol-3-phosphate 3-phosphatidyltransferase synthesizes phosphatidylglycerophosphate (PGP). Sixth, phosphatidylglycerophosphatase and protein-tyrosine phosphatase dephosphorylates PGP to form phosphatidylglycerol (PG). Last, cardiolipin synthase catalyzes the synthesis of cardiolipin by transferring a phosphatidyl group from a second CDP-diacylglycerol to PG. It requires a divalent metal cation cofactor.

References
PMID 3027100, PMID 3755721, PMID 3015943, PMID 1721057, PMID 16682971, PMID 16141072